Cardiolipin Biosynthesis CL(12:0/i-12:0/a-13:0/a-13:0) (SMP0192848)

Organism: Homo sapiens
Category: Metabolite Pathway / Metabolic

Reactions among these elements:
1. Dihydroxyacetone phosphate + NADH => Glycerol 3-phosphate + NAD; catalysed by Glycerol-3-phosphate dehydrogenase [NAD(+)], cytoplasmic (GPD1)
2. Lauroyl-CoA + Glycerol 3-phosphate => Coenzyme A + LysoPA(12:0/0:0); catalysed by Glycerol-3-phosphate acyltransferase (GPAM), glycerol-3-phosphate acyltransferase

Proteins:
Glycerol-3-phosphate dehydrogenase [NAD(+)], cytoplasmic (GPD1, P21695); 1-Acyl-sn-glycerol-3-phosphate acyltransferase epsilon (AGPAT5, Q9NUQ2); Phosphatidate cytidylyltransferase 2 (CDS2, O95674); CDP-diacylglycerol--glycerol-3-phosphate 3-phosphatidyltransferase, mitochondrial (PGS1, Q32NB8); Phosphatidylglycerophosphatase and protein-tyrosine phosphatase 1 (PTPMT1, Q8WUK0); Cardiolipin synthase (CRLS1, Q9UJA2); Glycerol-3-phosphate acyltransferase

Genes in the diagram:
GPAM

Metabolites:
CDP-DG(a-13:0/a-13:0); Coenzyme A; Cytidine monophosphate; Cytidine triphosphate; Dihydroxyacetone phosphate; Glycerol 3-phosphate; Hydrogen Ion; Isododecanoyl-CoA; Lauroyl-CoA; LysoPA(12:0/0:0); NAD; NADH; PG(16:0/16:0); Phosphate; Pyrophosphate; Water

Description:
Cardiolipin (CL) is an important component of the inner mitochondrial membrane where it constitutes about 20% of the total lipid composition. It is essential for the optimal function of numerous enzymes that are involved in mitochondrial energy metabolism (Wikipedia). Cardiolipin biosynthesis occurs mainly in the mitochondria, but there also exists an alternative synthesis route for CDP-diacylglycerol that takes place in the endoplasmic reticulum. This second route may supplement this pathway. All membrane-localized enzymes are coloured dark green in the image. First, dihydroxyacetone phosphate (or glycerone phosphate) from glycolysis is used by the cytosolic enzyme glycerol-3-phosphate dehydrogenase [NAD(+)] to synthesize sn-glycerol 3-phosphate. Second, the mitochondrial outer membrane enzyme glycerol-3-phosphate acyltransferase esterifies an acyl-group to the sn-1 position of sn-glycerol 3-phosphate to form 1-acyl-sn-glycerol 3-phosphate (lysophosphatidic acid or LPA). Third, the enzyme 1-acyl-sn-glycerol-3-phosphate acyltransferase converts LPA into phosphatidic acid (PA or 1,2-diacyl-sn-glycerol 3-phosphate) by esterifying an acyl-group to the sn-2 position of the glycerol backbone. PA is then transferred to the inner mitochondrial membrane to continue cardiolipin synthesis. Fourth, magnesium-dependent phosphatidate cytidylyltransferase catalyzes the conversion of PA into CDP-diacylglycerol. Fifth, CDP-diacylglycerol--glycerol-3-phosphate 3-phosphatidyltransferase synthesizes phosphatidylglycerophosphate (PGP). Sixth, phosphatidylglycerophosphatase and protein-tyrosine phosphatase dephosphorylates PGP to form phosphatidylglycerol (PG). Last, cardiolipin synthase catalyzes the synthesis of cardiolipin by transferring a phosphatidyl group from a second CDP-diacylglycerol to PG. It requires a divalent metal cation cofactor.

References:
PMID 16678169, PMID 21173190, PMID 22409430, PMID 16460752, PMID 24549054, PMID 7772607, PMID 14702039, PMID 17974005